Pathway: Integrated stress response (ISR) signaling pathway - Bacillus sp. 275
KEGG pathway bazs04156
Organism: Bacillus sp. 275 (Prokaryotes > Bacteria > Bacilli > Bacillus)
The steps and any description are KEGG's general ones. This genome's genes are matched to them by orthology.
Class: Cellular Processes > Cell growth and death

Genes
* BZ167_10405: molecular chaperone HtpG [K04079]
* BZ167_05220: tRNA-Met [K14230]
* BZ167_06520: tRNA-Met [K14230]
* BZ167_09365: tRNA-Met [K14230]
* BZ167_14995: tRNA-Met [K14230]
* BZ167_15000: tRNA-Met [K14230]
* BZ167_15010: tRNA-Met [K14230]
* BZ167_17210: molecular chaperone DnaK [K04043]
* BZ167_06445: molecular chaperone GroEL [K04077; EC 5.6.1.7]
